Chloroalkane and chloroalkene degradation in Lactobacillus crispatus
Subsystem of Lactobacillus crispatus strain UMNLC6 (Tjmoutinho/Lactobacillus), a genome-scale metabolic model of Lactobacillus crispatus. It holds 3 reactions and 2 genes.
The model file names no subsystems; reactions are grouped by the subsystem or pathway that their identifiers have in BiGG, VMH, KEGG or MetaCyc, so a group may be only a fragment of its pathway.

reaction | equation | compartment | EC | gene rule | PMID
rxn14054_c: trans-3-Chloro-2-propene-1-ol:NAD+ oxidoreductase | NAD + trans-3-Chloro-2-propene-1-ol <=> NADH + H+ + 3-Chloroallyl aldehyde | cytosol | 1.1.1.1 | 47770__SBML_DOTGSBML_DOT__peg_._1568 | -
rxn14089_c: cis-3-Chloro-2-propene-1-ol:NAD+ oxidoreductase | NAD + cis-3-Chloro-2-propene-1-ol <=> NADH + H+ + cis-3-Chloroallyl aldehyde | cytosol | 1.1.1.1 | 47770__SBML_DOTGSBML_DOT__peg_._1568 | -
rxn00428_c: dichloromethane chloride-lyase (adding H2O; chloride-hydrolysing; formaldehyde-forming) | H2O + Dichloromethane <=> Formaldehyde + 2 H+ + 2 Cl- | cytosol | 4.5.1.3 | 47770__SBML_DOTGSBML_DOT__peg_._2008 | -